A KEGG organism pathway
Organism: Apibacter sp. B2966 (Prokaryotes > Bacteria > Bacteroidota > Apibacter) (part 1 of 5)
Derived from the reference map by orthology, which does not show that the pathway is active here.

## Reaction sequence 1
1. Acetyl-[acyl-carrier protein] + Malonyl-[acyl-carrier protein] <=> Acetoacetyl-[acp]. Acetyl-[acyl-carrier protein] + Malonyl-[acyl-carrier protein] <=> Acetoacetyl-[acp] + CO2 + Acyl-carrier protein (R04355, EC 2.3.1.179). Catalysed by 3-oxoacyl-[acyl-carrier-protein] synthase II: G8C43_05900, fabF (G8C43_07850).
2. Acetoacetyl-[acp] <=> (3R)-3-Hydroxybutanoyl-[acyl-carrier protein]. (3R)-3-Hydroxybutanoyl-[acyl-carrier protein] + NADP+ <=> Acetoacetyl-[acp] + NADPH + H+ (R04533, EC 1.1.1.100). Catalysed by 3-oxoacyl-[acyl-carrier protein] reductase: G8C43_05935, fabG (G8C43_09170).
3. (3R)-3-Hydroxybutanoyl-[acyl-carrier protein] <=> But-2-enoyl-[acyl-carrier protein]. (3R)-3-Hydroxybutanoyl-[acyl-carrier protein] <=> But-2-enoyl-[acyl-carrier protein] + H2O (R04428, EC 4.2.1.59). Catalysed by UDP-3-O-[3-hydroxymyristoyl] N-acetylglucosamine deacetylase / 3-hydroxyacyl-[acyl-carrier-protein] dehydratase: G8C43_02530.
4. But-2-enoyl-[acyl-carrier protein] <=> Butyryl-[acp]. Butyryl-[acp] + NAD+ <=> But-2-enoyl-[acyl-carrier protein] + NADH + H+ (R04429, EC 1.3.1.9). Catalysed by enoyl-[acyl-carrier protein] reductase I: G8C43_05055. Alternatively: Butyryl-[acp] + NADP+ <=> But-2-enoyl-[acyl-carrier protein] + NADPH + H+ (R04430, EC 1.3.1.10). Catalysed by enoyl-[acyl-carrier protein] reductase I: G8C43_05055.
5. Butyryl-[acp] + Malonyl-[acyl-carrier protein] <=> 3-Oxohexanoyl-[acp]. Butyryl-[acp] + Malonyl-[acyl-carrier protein] <=> 3-Oxohexanoyl-[acp] + CO2 + Acyl-carrier protein (R04952, EC 2.3.1.179). Catalysed by 3-oxoacyl-[acyl-carrier-protein] synthase II: G8C43_05900, fabF.
6. 3-Oxohexanoyl-[acp] <=> (3R)-3-Hydroxyhexanoyl-[acyl-carrier protein]. (3R)-3-Hydroxyhexanoyl-[acyl-carrier protein] + NADP+ <=> 3-Oxohexanoyl-[acp] + NADPH + H+ (R04953, EC 1.1.1.100). Catalysed by 3-oxoacyl-[acyl-carrier protein] reductase: G8C43_05935, fabG.
7. (3R)-3-Hydroxyhexanoyl-[acyl-carrier protein] <=> trans-Hex-2-enoyl-[acp]. (3R)-3-Hydroxyhexanoyl-[acyl-carrier protein] <=> trans-Hex-2-enoyl-[acp] + H2O (R04954, EC 4.2.1.59). Catalysed by UDP-3-O-[3-hydroxymyristoyl] N-acetylglucosamine deacetylase / 3-hydroxyacyl-[acyl-carrier-protein] dehydratase: G8C43_02530.
8. trans-Hex-2-enoyl-[acp] <=> Hexanoyl-[acp]. Hexanoyl-[acp] + NAD+ <=> trans-Hex-2-enoyl-[acp] + NADH + H+ (R04955, EC 1.3.1.9). Catalysed by enoyl-[acyl-carrier protein] reductase I: G8C43_05055. Alternatively: Hexanoyl-[acp] + NADP+ <=> trans-Hex-2-enoyl-[acp] + NADPH + H+ (R04956, EC 1.3.1.10). Catalysed by enoyl-[acyl-carrier protein] reductase I: G8C43_05055.
9. Hexanoyl-[acp] + Malonyl-[acyl-carrier protein] <=> 3-Oxooctanoyl-[acp]. Hexanoyl-[acp] + Malonyl-[acyl-carrier protein] <=> 3-Oxooctanoyl-[acp] + CO2 + Acyl-carrier protein (R04957, EC 2.3.1.179). Catalysed by 3-oxoacyl-[acyl-carrier-protein] synthase II: G8C43_05900, fabF.
10. 3-Oxooctanoyl-[acp] <=> (3R)-3-Hydroxyoctanoyl-[acyl-carrier protein]. (3R)-3-Hydroxyoctanoyl-[acyl-carrier protein] + NADP+ <=> 3-Oxooctanoyl-[acp] + NADPH + H+ (R04536, EC 1.1.1.100). Catalysed by 3-oxoacyl-[acyl-carrier protein] reductase: G8C43_05935, fabG.
11. (3R)-3-Hydroxyoctanoyl-[acyl-carrier protein] <=> trans-Oct-2-enoyl-[acp]. (3R)-3-Hydroxyoctanoyl-[acyl-carrier protein] <=> trans-Oct-2-enoyl-[acp] + H2O (R04537, EC 4.2.1.59). Catalysed by UDP-3-O-[3-hydroxymyristoyl] N-acetylglucosamine deacetylase / 3-hydroxyacyl-[acyl-carrier-protein] dehydratase: G8C43_02530.
12. trans-Oct-2-enoyl-[acp] <=> Octanoyl-[acp]. Octanoyl-[acp] + NAD+ <=> trans-Oct-2-enoyl-[acp] + NADH + H+ (R04958, EC 1.3.1.9). Catalysed by enoyl-[acyl-carrier protein] reductase I: G8C43_05055. Alternatively: Octanoyl-[acp] + NADP+ <=> trans-Oct-2-enoyl-[acp] + NADPH + H+ (R04959, EC 1.3.1.10). Catalysed by enoyl-[acyl-carrier protein] reductase I: G8C43_05055.
13. Octanoyl-[acp] + Malonyl-[acyl-carrier protein] <=> 3-Oxodecanoyl-[acp]. Octanoyl-[acp] + Malonyl-[acyl-carrier protein] <=> 3-Oxodecanoyl-[acp] + CO2 + Acyl-carrier protein (R04960, EC 2.3.1.179). Catalysed by 3-oxoacyl-[acyl-carrier-protein] synthase II: G8C43_05900, fabF.
14. 3-Oxodecanoyl-[acp] <=> (3R)-3-Hydroxydecanoyl-[acyl-carrier protein]. (3R)-3-Hydroxydecanoyl-[acyl-carrier protein] + NADP+ <=> 3-Oxodecanoyl-[acp] + NADPH (R04534, EC 1.1.1.100). Catalysed by 3-oxoacyl-[acyl-carrier protein] reductase: G8C43_05935, fabG.
15. (3R)-3-Hydroxydecanoyl-[acyl-carrier protein] <=> trans-Dec-2-enoyl-[acp]. (3R)-3-Hydroxydecanoyl-[acyl-carrier protein] <=> trans-Dec-2-enoyl-[acp] + H2O (R04535, EC 4.2.1.59). Catalysed by UDP-3-O-[3-hydroxymyristoyl] N-acetylglucosamine deacetylase / 3-hydroxyacyl-[acyl-carrier-protein] dehydratase: G8C43_02530.
16. trans-Dec-2-enoyl-[acp] <=> Decanoyl-[acp]. Decanoyl-[acp] + NAD+ <=> trans-Dec-2-enoyl-[acp] + NADH + H+ (R04961, EC 1.3.1.9). Catalysed by enoyl-[acyl-carrier protein] reductase I: G8C43_05055. Alternatively: Decanoyl-[acp] + NADP+ <=> trans-Dec-2-enoyl-[acp] + NADPH + H+ (R04962, EC 1.3.1.10). Catalysed by enoyl-[acyl-carrier protein] reductase I: G8C43_05055.
17. Decanoyl-[acp] + Malonyl-[acyl-carrier protein] <=> 3-Oxododecanoyl-[acp]. Decanoyl-[acp] + Malonyl-[acyl-carrier protein] <=> 3-Oxododecanoyl-[acp] + CO2 + Acyl-carrier protein (R04963, EC 2.3.1.179). Catalysed by 3-oxoacyl-[acyl-carrier-protein] synthase II: G8C43_05900, fabF.
18. 3-Oxododecanoyl-[acp] <=> (3R)-3-Hydroxydodecanoyl-[acyl-carrier protein]. (3R)-3-Hydroxydodecanoyl-[acyl-carrier protein] + NADP+ <=> 3-Oxododecanoyl-[acp] + NADPH + H+ (R04964, EC 1.1.1.100). Catalysed by 3-oxoacyl-[acyl-carrier protein] reductase: G8C43_05935, fabG.
19. (3R)-3-Hydroxydodecanoyl-[acyl-carrier protein] <=> trans-Dodec-2-enoyl-[acp]. (3R)-3-Hydroxydodecanoyl-[acyl-carrier protein] <=> trans-Dodec-2-enoyl-[acp] + H2O (R04965, EC 4.2.1.59). Catalysed by UDP-3-O-[3-hydroxymyristoyl] N-acetylglucosamine deacetylase / 3-hydroxyacyl-[acyl-carrier-protein] dehydratase: G8C43_02530.
20. trans-Dodec-2-enoyl-[acp] <=> Dodecanoyl-[acyl-carrier protein]. Dodecanoyl-[acyl-carrier protein] + NAD+ <=> trans-Dodec-2-enoyl-[acp] + NADH + H+ (R04724, EC 1.3.1.9). Catalysed by enoyl-[acyl-carrier protein] reductase I: G8C43_05055. Alternatively: Dodecanoyl-[acyl-carrier protein] + NADP+ <=> trans-Dodec-2-enoyl-[acp] + NADPH + H+ (R04725, EC 1.3.1.10). Catalysed by enoyl-[acyl-carrier protein] reductase I: G8C43_05055.
21. Dodecanoyl-[acyl-carrier protein] + Malonyl-[acyl-carrier protein] <=> 3-Oxotetradecanoyl-[acp]. Dodecanoyl-[acyl-carrier protein] + Malonyl-[acyl-carrier protein] <=> 3-Oxotetradecanoyl-[acp] + CO2 + Acyl-carrier protein (R04726, EC 2.3.1.179). Catalysed by 3-oxoacyl-[acyl-carrier-protein] synthase II: G8C43_05900, fabF.
22. 3-Oxotetradecanoyl-[acp] <=> (3R)-3-Hydroxytetradecanoyl-[acyl-carrier protein]. (3R)-3-Hydroxytetradecanoyl-[acyl-carrier protein] + NADP+ <=> 3-Oxotetradecanoyl-[acp] + NADPH + H+ (R04566, EC 1.1.1.100). Catalysed by 3-oxoacyl-[acyl-carrier protein] reductase: G8C43_05935, fabG.
23. (3R)-3-Hydroxytetradecanoyl-[acyl-carrier protein] <=> trans-Tetradec-2-enoyl-[acp]. (3R)-3-Hydroxytetradecanoyl-[acyl-carrier protein] <=> trans-Tetradec-2-enoyl-[acp] + H2O (R04568, EC 4.2.1.59). Catalysed by UDP-3-O-[3-hydroxymyristoyl] N-acetylglucosamine deacetylase / 3-hydroxyacyl-[acyl-carrier-protein] dehydratase: G8C43_02530.
24. trans-Tetradec-2-enoyl-[acp] <=> Tetradecanoyl-[acp]. Tetradecanoyl-[acp] + NAD+ <=> trans-Tetradec-2-enoyl-[acp] + NADH + H+ (R04966, EC 1.3.1.9). Catalysed by enoyl-[acyl-carrier protein] reductase I: G8C43_05055. Alternatively: Tetradecanoyl-[acp] + NADP+ <=> trans-Tetradec-2-enoyl-[acp] + NADPH + H+ (R04967, EC 1.3.1.10). Catalysed by enoyl-[acyl-carrier protein] reductase I: G8C43_05055.
25. Tetradecanoyl-[acp] + Malonyl-[acyl-carrier protein] <=> 3-Oxohexadecanoyl-[acp]. Tetradecanoyl-[acp] + Malonyl-[acyl-carrier protein] <=> 3-Oxohexadecanoyl-[acp] + CO2 + Acyl-carrier protein (R04968, EC 2.3.1.179). Catalysed by 3-oxoacyl-[acyl-carrier-protein] synthase II: G8C43_05900, fabF.
26. 3-Oxohexadecanoyl-[acp] <=> (3R)-3-Hydroxypalmitoyl-[acyl-carrier protein]. (3R)-3-Hydroxypalmitoyl-[acyl-carrier protein] + NADP+ <=> 3-Oxohexadecanoyl-[acp] + NADPH + H+ (R04543, EC 1.1.1.100). Catalysed by 3-oxoacyl-[acyl-carrier protein] reductase: G8C43_05935, fabG.
27. (3R)-3-Hydroxypalmitoyl-[acyl-carrier protein] <=> trans-Hexadec-2-enoyl-[acp]. (3R)-3-Hydroxypalmitoyl-[acyl-carrier protein] <=> trans-Hexadec-2-enoyl-[acp] + H2O (R04544, EC 4.2.1.59). Catalysed by UDP-3-O-[3-hydroxymyristoyl] N-acetylglucosamine deacetylase / 3-hydroxyacyl-[acyl-carrier-protein] dehydratase: G8C43_02530.
28. trans-Hexadec-2-enoyl-[acp] <=> Hexadecanoyl-[acp]. Hexadecanoyl-[acp] + NAD+ <=> trans-Hexadec-2-enoyl-[acp] + NADH + H+ (R04969, EC 1.3.1.9). Catalysed by enoyl-[acyl-carrier protein] reductase I: G8C43_05055. Alternatively: Hexadecanoyl-[acp] + NADP+ <=> trans-Hexadec-2-enoyl-[acp] + NADPH + H+ (R04970, EC 1.3.1.10). Catalysed by enoyl-[acyl-carrier protein] reductase I: G8C43_05055.

## Reaction sequence 2
1. Acetyl-CoA + Oxaloacetate <=> Citrate. Citrate + CoA <=> Acetyl-CoA + H2O + Oxaloacetate (R00351, EC 2.3.3.1). Catalysed by citrate synthase: G8C43_03830.
2. Citrate <=> Isocitrate. Citrate <=> cis-Aconitate + H2O (R01325, EC 4.2.1.3). Catalysed by aconitate hydratase: G8C43_07255. Then: Isocitrate <=> cis-Aconitate + H2O (R01900, EC 4.2.1.3). Catalysed by aconitate hydratase: G8C43_07255. Alternatively: Citrate <=> Isocitrate (R01324, EC 4.2.1.3). Catalysed by aconitate hydratase: G8C43_07255.
3. Isocitrate <=> 2-Oxoglutarate. Isocitrate + NADP+ <=> Oxalosuccinate + NADPH + H+ (R01899, EC 1.1.1.42). Catalysed by isocitrate dehydrogenase: G8C43_09560. Then: Oxalosuccinate <=> 2-Oxoglutarate + CO2 (R00268, EC 1.1.1.42). Catalysed by isocitrate dehydrogenase: G8C43_09560. Alternatively: Isocitrate + NADP+ <=> 2-Oxoglutarate + CO2 + NADPH + H+ (R00267, EC 1.1.1.42). Catalysed by isocitrate dehydrogenase: G8C43_09560.
4. 2-Oxoglutarate + Enzyme N6-(lipoyl)lysine => [Dihydrolipoyllysine-residue succinyltransferase] S-succinyldihydrolipoyllysine. 2-Oxoglutarate + Thiamin diphosphate <=> 3-Carboxy-1-hydroxypropyl-ThPP + CO2 (R00621, EC 1.2.4.2). Catalysed by 2-oxoglutarate dehydrogenase E1 component: G8C43_02640. Then: 3-Carboxy-1-hydroxypropyl-ThPP + Enzyme N6-(lipoyl)lysine <=> [Dihydrolipoyllysine-residue succinyltransferase] S-succinyldihydrolipoyllysine + Thiamin diphosphate (R03316, EC 1.2.4.2). Catalysed by 2-oxoglutarate dehydrogenase E1 component: G8C43_02640. Alternatively: 2-Oxoglutarate + Enzyme N6-(lipoyl)lysine <=> [Dihydrolipoyllysine-residue succinyltransferase] S-succinyldihydrolipoyllysine + CO2 (R01700, EC 1.2.4.2). Catalysed by 2-oxoglutarate dehydrogenase E1 component: G8C43_02640.
5. [Dihydrolipoyllysine-residue succinyltransferase] S-succinyldihydrolipoyllysine => Succinyl-CoA + Enzyme N6-(dihydrolipoyl)lysine. Succinyl-CoA + Enzyme N6-(dihydrolipoyl)lysine <=> CoA + [Dihydrolipoyllysine-residue succinyltransferase] S-succinyldihydrolipoyllysine (R02570, EC 2.3.1.61). Catalysed by 2-oxoglutarate dehydrogenase E2 component (dihydrolipoamide succinyltransferase): G8C43_01060, odhB (G8C43_02635).
6. Enzyme N6-(dihydrolipoyl)lysine <=> Enzyme N6-(lipoyl)lysine. Enzyme N6-(dihydrolipoyl)lysine + NAD+ <=> Enzyme N6-(lipoyl)lysine + NADH + H+ (R07618, EC 1.8.1.4). Catalysed by dihydrolipoyl dehydrogenase: lpdA (G8C43_01815), lpdA (G8C43_04190).
7. Succinyl-CoA <=> Succinate. ATP + Succinate + CoA <=> ADP + Orthophosphate + Succinyl-CoA (R00405, EC 6.2.1.5). Catalysed by succinyl-CoA synthetase alpha subunit: sucD (G8C43_02510); succinyl-CoA synthetase beta subunit: sucC (G8C43_05995).
8. Succinate <=> Fumarate. Quinone + Succinate <=> Hydroquinone + Fumarate (R02164, EC 1.3.5.1). Catalysed by succinate dehydrogenase flavoprotein subunit: G8C43_02345; succinate dehydrogenase iron-sulfur subunit: G8C43_02340; succinate dehydrogenase cytochrome b subunit: G8C43_02350.
9. Fumarate <=> (S)-Malate. (S)-Malate <=> Fumarate + H2O (R01082, EC 4.2.1.2). Catalysed by fumarate hydratase, class I: G8C43_06945; fumarate hydratase, class II: fumC (G8C43_09875).
10. (S)-Malate <=> Oxaloacetate. (S)-Malate + NAD+ <=> Oxaloacetate + NADH + H+ (R00342, EC 1.1.1.37). Catalysed by malate dehydrogenase: mdh (G8C43_05145).

## Reaction sequence 3
1. Pyruvate <=> (S)-2-Acetolactate. (S)-2-Acetolactate + CO2 <=> 2 Pyruvate (R00226, EC 2.2.1.6). Catalysed by acetolactate synthase I/II/III large subunit: ilvB (G8C43_08325); acetolactate synthase I/III small subunit: ilvN (G8C43_08315).
2. (S)-2-Acetolactate <=> 3-Hydroxy-3-methyl-2-oxobutanoic acid (R05071, EC 1.1.1.86). Catalysed by ketol-acid reductoisomerase: ilvC (G8C43_08310).
3. 3-Hydroxy-3-methyl-2-oxobutanoic acid => (R)-2,3-Dihydroxy-3-methylbutanoate. (R)-2,3-Dihydroxy-3-methylbutanoate + NADP+ <=> 3-Hydroxy-3-methyl-2-oxobutanoic acid + NADPH + H+ (R04440, EC 1.1.1.86). Catalysed by ketol-acid reductoisomerase: ilvC.
- Alternative to steps 2-3: (S)-2-Acetolactate => (R)-2,3-Dihydroxy-3-methylbutanoate. (R)-2,3-Dihydroxy-3-methylbutanoate + NADP+ <=> (S)-2-Acetolactate + NADPH + H+ (R04439, EC 1.1.1.86). Catalysed by ketol-acid reductoisomerase: ilvC.
4. (R)-2,3-Dihydroxy-3-methylbutanoate <=> 3-Methyl-2-oxobutanoic acid. (R)-2,3-Dihydroxy-3-methylbutanoate <=> 3-Methyl-2-oxobutanoic acid + H2O (R04441, EC 4.2.1.9). Catalysed by dihydroxy-acid dehydratase: ilvD (G8C43_08330).
5. 3-Methyl-2-oxobutanoic acid <=> L-Valine. L-Valine + 2-Oxoglutarate <=> 3-Methyl-2-oxobutanoic acid + L-Glutamate (R01214, EC 2.6.1.42). Catalysed by branched-chain amino acid aminotransferase: G8C43_04135, G8C43_08845.
6. New starting compound: 2-Oxobutanoate <=> (S)-2-Aceto-2-hydroxybutanoate. Pyruvate + 2-Oxobutanoate <=> (S)-2-Aceto-2-hydroxybutanoate + CO2 (R08648, EC 2.2.1.6). Catalysed by acetolactate synthase I/II/III large subunit: ilvB; acetolactate synthase I/III small subunit: ilvN.
7. (S)-2-Aceto-2-hydroxybutanoate <=> (R)-3-Hydroxy-3-methyl-2-oxopentanoate (R05069, EC 1.1.1.86). Catalysed by ketol-acid reductoisomerase: ilvC.
8. (R)-3-Hydroxy-3-methyl-2-oxopentanoate => (R)-2,3-Dihydroxy-3-methylpentanoate. (R)-2,3-Dihydroxy-3-methylpentanoate + NADP+ <=> (R)-3-Hydroxy-3-methyl-2-oxopentanoate + NADPH + H+ (R05068, EC 1.1.1.86). Catalysed by ketol-acid reductoisomerase: ilvC.
9. (R)-2,3-Dihydroxy-3-methylpentanoate <=> (S)-3-Methyl-2-oxopentanoic acid. (R)-2,3-Dihydroxy-3-methylpentanoate <=> (S)-3-Methyl-2-oxopentanoic acid + H2O (R05070, EC 4.2.1.9). Catalysed by dihydroxy-acid dehydratase: ilvD.
10. (S)-3-Methyl-2-oxopentanoic acid <=> L-Isoleucine. L-Isoleucine + 2-Oxoglutarate <=> (S)-3-Methyl-2-oxopentanoic acid + L-Glutamate (R02199, EC 2.6.1.42). Catalysed by branched-chain amino acid aminotransferase: G8C43_04135, G8C43_08845.

## Reaction sequence 4
1. 5-Phospho-alpha-D-ribose 1-diphosphate <=> 1-(5-Phospho-D-ribosyl)-ATP. 1-(5-Phospho-D-ribosyl)-ATP + Diphosphate <=> ATP + 5-Phospho-alpha-D-ribose 1-diphosphate (R01071, EC 2.4.2.17). Catalysed by ATP phosphoribosyltransferase: G8C43_05010.
2. 1-(5-Phospho-D-ribosyl)-ATP <=> Phosphoribosyl-AMP. 1-(5-Phospho-D-ribosyl)-ATP + H2O <=> Phosphoribosyl-AMP + Diphosphate (R04035, EC 3.6.1.31). Catalysed by phosphoribosyl-AMP cyclohydrolase / phosphoribosyl-ATP pyrophosphohydrolase: G8C43_05045, hisE (G8C43_06680).
3. Phosphoribosyl-AMP <=> 5-(5-Phospho-D-ribosylaminoformimino)-1-(5-phosphoribosyl)-imidazole-4-carboxamide. Phosphoribosyl-AMP + H2O <=> 5-(5-Phospho-D-ribosylaminoformimino)-1-(5-phosphoribosyl)-imidazole-4-carboxamide (R04037, EC 3.5.4.19). Catalysed by phosphoribosyl-AMP cyclohydrolase / phosphoribosyl-ATP pyrophosphohydrolase: G8C43_05045, hisE.
4. 5-(5-Phospho-D-ribosylaminoformimino)-1-(5-phosphoribosyl)-imidazole-4-carboxamide <=> N-(5'-Phospho-D-1'-ribulosylformimino)-5-amino-1-(5''-phospho-D-ribosyl)-4-imidazolecarboxamide (R04640, EC 5.3.1.16). Catalysed by phosphoribosylformimino-5-aminoimidazole carboxamide ribotide isomerase: hisA (G8C43_05035).
5. N-(5'-Phospho-D-1'-ribulosylformimino)-5-amino-1-(5''-phospho-D-ribosyl)-4-imidazolecarboxamide <=> D-erythro-1-(Imidazol-4-yl)glycerol 3-phosphate. N-(5'-Phospho-D-1'-ribulosylformimino)-5-amino-1-(5''-phospho-D-ribosyl)-4-imidazolecarboxamide + L-Glutamine <=> D-erythro-1-(Imidazol-4-yl)glycerol 3-phosphate + 1-(5'-Phosphoribosyl)-5-amino-4-imidazolecarboxamide + L-Glutamate (R04558, EC 4.3.2.10). Catalysed by imidazole glycerol-phosphate synthase subunit HisF: hisF (G8C43_05040); imidazole glycerol-phosphate synthase subunit HisH: hisH (G8C43_05030).
6. D-erythro-1-(Imidazol-4-yl)glycerol 3-phosphate <=> 3-(Imidazol-4-yl)-2-oxopropyl phosphate. D-erythro-1-(Imidazol-4-yl)glycerol 3-phosphate <=> 3-(Imidazol-4-yl)-2-oxopropyl phosphate + H2O (R03457, EC 4.2.1.19). Catalysed by imidazoleglycerol-phosphate dehydratase / histidinol-phosphatase: hisB (G8C43_05025).
7. 3-(Imidazol-4-yl)-2-oxopropyl phosphate <=> L-Histidinol phosphate. L-Histidinol phosphate + 2-Oxoglutarate <=> 3-(Imidazol-4-yl)-2-oxopropyl phosphate + L-Glutamate (R03243, EC 2.6.1.9). Catalysed by histidinol-phosphate aminotransferase: hisC (G8C43_05020).
8. L-Histidinol phosphate <=> L-Histidinol. L-Histidinol phosphate + H2O <=> L-Histidinol + Orthophosphate (R03013, EC 3.1.3.15). Catalysed by imidazoleglycerol-phosphate dehydratase / histidinol-phosphatase: hisB.
9. L-Histidinol <=> L-Histidinal. L-Histidinol + NAD+ <=> L-Histidinal + NADH + H+ (R03012, EC 1.1.1.23). Catalysed by histidinol dehydrogenase: hisD (G8C43_05015).
10. L-Histidinal <=> L-Histidine. L-Histidinal + H2O + NAD+ <=> L-Histidine + NADH + H+ (R01163, EC 1.1.1.23). Catalysed by histidinol dehydrogenase: hisD.

## Reaction sequence 5
1. ADP <=> dADP. dADP + Thioredoxin disulfide + H2O <=> Thioredoxin + ADP (R02017, EC 1.17.4.1). Catalysed by ribonucleoside-diphosphate reductase alpha chain: G8C43_01040; ribonucleoside-diphosphate reductase beta chain: G8C43_01030.
2. dADP <=> dATP. ATP + dADP <=> ADP + dATP (R01137, EC 2.7.4.6). Catalysed by nucleoside-diphosphate kinase: G8C43_04945.
3. New starting compound: GDP <=> dGDP. dGDP + Thioredoxin disulfide + H2O <=> GDP + Thioredoxin (R02019, EC 1.17.4.1). Catalysed by ribonucleoside-diphosphate reductase alpha chain: G8C43_01040; ribonucleoside-diphosphate reductase beta chain: G8C43_01030.
4. dGDP <=> dGTP. ATP + dGDP <=> ADP + dGTP (R01857, EC 2.7.4.6). Catalysed by nucleoside-diphosphate kinase: G8C43_04945.
5. New starting compound: CDP <=> dCDP. dCDP + Thioredoxin disulfide + H2O <=> Thioredoxin + CDP (R02024, EC 1.17.4.1). Catalysed by ribonucleoside-diphosphate reductase alpha chain: G8C43_01040; ribonucleoside-diphosphate reductase beta chain: G8C43_01030.
6. dCDP <=> dCTP. ATP + dCDP <=> ADP + dCTP (R02326, EC 2.7.4.6). Catalysed by nucleoside-diphosphate kinase: G8C43_04945.
7. New starting compound: UDP <=> dUDP. dUDP + Thioredoxin disulfide + H2O <=> Thioredoxin + UDP (R02018, EC 1.17.4.1). Catalysed by ribonucleoside-diphosphate reductase alpha chain: G8C43_01040; ribonucleoside-diphosphate reductase beta chain: G8C43_01030.
8. dUDP <=> dUTP. ATP + dUDP <=> ADP + dUTP (R02331, EC 2.7.4.6). Catalysed by nucleoside-diphosphate kinase: G8C43_04945.

## Reaction sequence 6
1. Oxaloacetate <=> Phosphoenolpyruvate. ATP + Oxaloacetate <=> ADP + Phosphoenolpyruvate + CO2 (R00341, EC 4.1.1.49). Catalysed by phosphoenolpyruvate carboxykinase (ATP): pckA (G8C43_03545).
2. Phosphoenolpyruvate <=> 2-Phospho-D-glycerate. 2-Phospho-D-glycerate <=> Phosphoenolpyruvate + H2O (R00658, EC 4.2.1.11). Catalysed by enolase 1/2/3: eno (G8C43_03825).
3. 2-Phospho-D-glycerate <=> 3-Phospho-D-glycerate (R01518, EC 5.4.2.11, 5.4.2.12). Catalysed by 2,3-bisphosphoglycerate-dependent phosphoglycerate mutase: G8C43_06020; 2,3-bisphosphoglycerate-independent phosphoglycerate mutase: G8C43_09635.
4. 3-Phospho-D-glycerate <=> 3-Phospho-D-glyceroyl phosphate. ATP + 3-Phospho-D-glycerate <=> ADP + 3-Phospho-D-glyceroyl phosphate (R01512, EC 2.7.2.3). Catalysed by phosphoglycerate kinase: pgk (G8C43_06820).
5. 3-Phospho-D-glyceroyl phosphate <=> D-Glyceraldehyde 3-phosphate. D-Glyceraldehyde 3-phosphate + Orthophosphate + NAD+ <=> 3-Phospho-D-glyceroyl phosphate + NADH + H+ (R01061, EC 1.2.1.12). Catalysed by glyceraldehyde 3-phosphate dehydrogenase (phosphorylating): gap (G8C43_09885).
6. D-Glyceraldehyde 3-phosphate <=> Glycerone phosphate (R01015, EC 5.3.1.1). Catalysed by triosephosphate isomerase (TIM): G8C43_02150.
7. Glycerone phosphate + D-Glyceraldehyde 3-phosphate <=> D-Fructose 1,6-bisphosphate. D-Fructose 1,6-bisphosphate <=> Glycerone phosphate + D-Glyceraldehyde 3-phosphate (R01068, EC 4.1.2.13). Catalysed by fructose-bisphosphate aldolase, class II: fbaA (G8C43_07505).
8. D-Fructose 1,6-bisphosphate <=> D-Fructose 6-phosphate. D-Fructose 1,6-bisphosphate + H2O <=> D-Fructose 6-phosphate + Orthophosphate (R00762, EC 3.1.3.11). Catalysed by fructose-1,6-bisphosphatase I: fbp (G8C43_06805).

## Reaction sequence 7
1. Chorismate <=> Anthranilate. Chorismate + Ammonia <=> Anthranilate + Pyruvate + H2O (R00985, EC 4.1.3.27). Catalysed by anthranilate synthase component I: G8C43_06660; anthranilate synthase component II: G8C43_06650. Alternatively: Chorismate + L-Glutamine <=> Anthranilate + Pyruvate + L-Glutamate (R00986, EC 4.1.3.27). Catalysed by anthranilate synthase component I: G8C43_06660; anthranilate synthase component II: G8C43_06650.
2. Anthranilate <=> N-(5-Phospho-D-ribosyl)anthranilate. N-(5-Phospho-D-ribosyl)anthranilate + Diphosphate <=> Anthranilate + 5-Phospho-alpha-D-ribose 1-diphosphate (R01073, EC 2.4.2.18). Catalysed by anthranilate phosphoribosyltransferase: trpD (G8C43_06645).
3. N-(5-Phospho-D-ribosyl)anthranilate <=> 1-(2-Carboxyphenylamino)-1-deoxy-D-ribulose 5-phosphate (R03509, EC 5.3.1.24). Catalysed by phosphoribosylanthranilate isomerase: G8C43_06630.
4. 1-(2-Carboxyphenylamino)-1-deoxy-D-ribulose 5-phosphate <=> Indoleglycerol phosphate. 1-(2-Carboxyphenylamino)-1-deoxy-D-ribulose 5-phosphate <=> Indoleglycerol phosphate + CO2 + H2O (R03508, EC 4.1.1.48). Catalysed by indole-3-glycerol phosphate synthase: trpC (G8C43_06635).
5. Indoleglycerol phosphate <=> L-Tryptophan. L-Serine + Indoleglycerol phosphate <=> L-Tryptophan + D-Glyceraldehyde 3-phosphate + H2O (R02722, EC 4.2.1.20). Catalysed by tryptophan synthase alpha chain: G8C43_04755, G8C43_06625; tryptophan synthase beta chain: trpB (G8C43_06665).

## Reaction sequence 8
1. L-Aspartate <=> 4-Phospho-L-aspartate. ATP + L-Aspartate <=> ADP + 4-Phospho-L-aspartate (R00480, EC 2.7.2.4). Catalysed by aspartate kinase: G8C43_03880, G8C43_06810; bifunctional aspartokinase / homoserine dehydrogenase 1: thrA (G8C43_05500).
2. 4-Phospho-L-aspartate <=> L-Aspartate 4-semialdehyde. L-Aspartate 4-semialdehyde + Orthophosphate + NADP+ <=> 4-Phospho-L-aspartate + NADPH + H+ (R02291, EC 1.2.1.11). Catalysed by aspartate-semialdehyde dehydrogenase: G8C43_06145.
3. L-Aspartate 4-semialdehyde <=> L-Homoserine. L-Homoserine + NAD+ <=> L-Aspartate 4-semialdehyde + NADH + H+ (R01773, EC 1.1.1.3). Catalysed by homoserine dehydrogenase: G8C43_00485; bifunctional aspartokinase / homoserine dehydrogenase 1: thrA. Alternatively: L-Homoserine + NADP+ <=> L-Aspartate 4-semialdehyde + NADPH + H+ (R01775, EC 1.1.1.3). Catalysed by homoserine dehydrogenase: G8C43_00485; bifunctional aspartokinase / homoserine dehydrogenase 1: thrA.
4. L-Homoserine <=> O-Phospho-L-homoserine. ATP + L-Homoserine <=> ADP + O-Phospho-L-homoserine (R01771, EC 2.7.1.39). Catalysed by homoserine kinase: G8C43_05505.
5. O-Phospho-L-homoserine <=> L-Threonine. O-Phospho-L-homoserine + H2O <=> L-Threonine + Orthophosphate (R01466, EC 4.2.3.1). Catalysed by threonine synthase: thrC (G8C43_05510).

## Reaction sequence 9
1. IMP <=> Xanthosine 5'-phosphate. IMP + NAD+ + H2O <=> Xanthosine 5'-phosphate + NADH + H+ (R01130, EC 1.1.1.205). Catalysed by IMP dehydrogenase: guaB (G8C43_00110).
2. Xanthosine 5'-phosphate <=> GMP. ATP + Xanthosine 5'-phosphate + Ammonia <=> AMP + Diphosphate + GMP (R01230, EC 6.3.5.2). Catalysed by GMP synthase (glutamine-hydrolysing): guaA (G8C43_03500). Alternatively: ATP + Xanthosine 5'-phosphate + L-Glutamine + H2O <=> AMP + Diphosphate + GMP + L-Glutamate (R01231, EC 6.3.5.2). Catalysed by GMP synthase (glutamine-hydrolysing): guaA.
3. GMP <=> GDP. ATP + GMP <=> ADP + GDP (R00332, EC 2.7.4.8). Catalysed by guanylate kinase: gmk (G8C43_07640).
4. GDP <=> GTP. ATP + GDP <=> ADP + GTP (R00330, EC 2.7.4.6). Catalysed by nucleoside-diphosphate kinase: G8C43_04945.

## Reaction sequence 10
1. UMP <=> UDP. ATP + UMP <=> ADP + UDP (R00158, EC 2.7.4.22). Catalysed by uridylate kinase: G8C43_05515.
2. UDP <=> UTP. ATP + UDP <=> ADP + UTP (R00156, EC 2.7.4.6). Catalysed by nucleoside-diphosphate kinase: G8C43_04945.
3. UTP <=> CTP. ATP + UTP + Ammonia <=> ADP + Orthophosphate + CTP (R00571, EC 6.3.4.2). Catalysed by CTP synthase: G8C43_09865. Alternatively: ATP + UTP + L-Glutamine + H2O <=> ADP + Orthophosphate + CTP + L-Glutamate (R00573, EC 6.3.4.2). Catalysed by CTP synthase: G8C43_09865.
4. CTP <=> CDP. ATP + CDP <=> ADP + CTP (R00570, EC 2.7.4.6). Catalysed by nucleoside-diphosphate kinase: G8C43_04945.

## Reaction sequence 11
1. D-Fructose 6-phosphate + D-Glyceraldehyde 3-phosphate <=> D-Erythrose 4-phosphate + D-Xylulose 5-phosphate (R01067, EC 2.2.1.1). Catalysed by transketolase: G8C43_09695.
2. D-Erythrose 4-phosphate + D-Fructose 6-phosphate <=> Sedoheptulose 7-phosphate + D-Glyceraldehyde 3-phosphate. Sedoheptulose 7-phosphate + D-Glyceraldehyde 3-phosphate <=> D-Erythrose 4-phosphate + D-Fructose 6-phosphate (R08575, EC 2.2.1.2). Catalysed by transaldolase: fsa (G8C43_09665).
3. Sedoheptulose 7-phosphate + D-Glyceraldehyde 3-phosphate <=> D-Ribose 5-phosphate + D-Xylulose 5-phosphate (R01641, EC 2.2.1.1). Catalysed by transketolase: G8C43_09695.
4. D-Xylulose 5-phosphate <=> D-Ribulose 5-phosphate. D-Ribulose 5-phosphate <=> D-Xylulose 5-phosphate (R01529, EC 5.1.3.1). Catalysed by ribulose-phosphate 3-epimerase: rpe (G8C43_02650).
5. D-Ribulose 5-phosphate <=> D-Ribose 5-phosphate. D-Ribose 5-phosphate <=> D-Ribulose 5-phosphate (R01056, EC 5.3.1.6). Catalysed by ribose 5-phosphate isomerase B: rpiB (G8C43_00235), rpiB (G8C43_08295).

## Reaction sequence 12
1. Pantothenate <=> D-4'-Phosphopantothenate. ATP + Pantothenate <=> ADP + D-4'-Phosphopantothenate (R03018, EC 2.7.1.33). Catalysed by type III pantothenate kinase: G8C43_05730.
2. D-4'-Phosphopantothenate <=> (R)-4'-Phosphopantothenoyl-L-cysteine. CTP + D-4'-Phosphopantothenate + L-Cysteine <=> CMP + Diphosphate + (R)-4'-Phosphopantothenoyl-L-cysteine (R04231, EC 6.3.2.5). Catalysed by phosphopantothenoylcysteine decarboxylase / phosphopantothenate---cysteine ligase: coaBC (G8C43_02600).
3. (R)-4'-Phosphopantothenoyl-L-cysteine <=> Pantetheine 4'-phosphate. (R)-4'-Phosphopantothenoyl-L-cysteine <=> Pantetheine 4'-phosphate + CO2 (R03269, EC 4.1.1.36). Catalysed by phosphopantothenoylcysteine decarboxylase / phosphopantothenate---cysteine ligase: coaBC.
4. Pantetheine 4'-phosphate <=> Dephospho-CoA. ATP + Pantetheine 4'-phosphate <=> Diphosphate + Dephospho-CoA (R03035, EC 2.7.7.3). Catalysed by pantetheine-phosphate adenylyltransferase: coaD (G8C43_02375).
5. Dephospho-CoA <=> CoA. ATP + Dephospho-CoA <=> ADP + CoA (R00130, EC 2.7.1.24). Catalysed by dephospho-CoA kinase: G8C43_00625.

## Reaction sequence 13
1. IMP <=> N6-(1,2-Dicarboxyethyl)-AMP. GTP + IMP + L-Aspartate <=> GDP + Orthophosphate + N6-(1,2-Dicarboxyethyl)-AMP (R01135, EC 6.3.4.4). Catalysed by adenylosuccinate synthase: G8C43_01520.
2. N6-(1,2-Dicarboxyethyl)-AMP <=> AMP. N6-(1,2-Dicarboxyethyl)-AMP <=> Fumarate + AMP (R01083, EC 4.3.2.2). Catalysed by adenylosuccinate lyase: G8C43_03175.
3. AMP <=> ADP. ATP + AMP <=> 2 ADP (R00127, EC 2.7.4.3). Catalysed by adenylate kinase: G8C43_02820.
4. ADP <=> ATP. ATP + NDP <=> ADP + Nucleoside triphosphate (R00331, EC 2.7.4.6). Catalysed by nucleoside-diphosphate kinase: G8C43_04945.

## Reaction sequence 14
1. D-Ribulose 5-phosphate <=> D-Arabinose 5-phosphate. D-Arabinose 5-phosphate <=> D-Ribulose 5-phosphate (R01530, EC 5.3.1.13). Catalysed by arabinose-5-phosphate isomerase: G8C43_01545.

Name of this pathway: Metabolic pathways - Apibacter sp. B2966
KEGG pathway apib01100
Class: Pathway map
